376_genome (pavan-kumar-s/community_modelling), a genome-scale metabolic model of an organism or community that the file does not name: subsystems with one or two reactions (part 1 of 4)

glycolate and glyoxylate degradation I
- H+ + 2 Glyoxalate → CO2 + Tartronate semialdehyde in the cytosol. glyoxylate carboxy-lyase (dimerizing; tartronate-semialdehyde-forming) (EC 4.1.1.47), encoded by NODE_1_1894922_1896619.
- ATP + Glycerate → H+ + ADP + 2-Phospho-D-glycerate in the cytosol. ATP:(R)-glycerate 2-phosphotransferase (EC 2.7.1.165), encoded by NODE_8_71038_72144.

pyruvate fermentation to acetoin III
- Pyruvate + H+ + TPP → CO2 + 2-Hydroxyethyl-ThPP in the cytosol. pyruvate:thiamin diphosphate acetaldehydetransferase (decarboxylating) (EC 2.2.1.6, 4.1.3.18), encoded by NODE_1_1894922_1896619.

acetaldehyde biosynthesis II
- Pyruvate + H+ + TPP → CO2 + 2-Hydroxyethyl-ThPP in the cytosol. pyruvate:thiamin diphosphate acetaldehydetransferase (decarboxylating) (EC 2.2.1.6, 4.1.3.18), encoded by NODE_1_1894922_1896619.

alkylnitronates degradation
- O2 + 2 2-Nitropropane → 2 H+ + 2 Nitrite + 2 Acetone in the cytosol. 2-Nitropropane:oxygen 2-oxidoreductase (EC 1.13.12.16, 1.13.11.32), encoded by NODE_5_415209_416120 or NODE_9_128676_129728.

arsenite oxidation I (respiratory)
- 4 H+ + O2 + 4 Cytochrome c2+ → 2 H2O + 4 Cytochrome c3+ in the cytosol. Ferrocytochrome-c:oxygen oxidoreductase (EC 1.9.3.1), encoded by NODE_2_601539_602405.

arsenic detoxification (yeast)
- H2O + ATP → H+ + ADP + Phosphate in the cytosol. ATP phosphohydrolase (protein-secreting) (EC 7.1.2.2, 3.6.3.14), encoded by (NODE_1_881653_883485 or NODE_1_218065_219621 or NODE_1_1935826_1934459 or NODE_2_592599_591334 or NODE_3_549523_547784 or NODE_3_547668_546061 or NODE_4_368924_367368 or NODE_5_164674_165885 or NODE_6_61246_63051 or NODE_7_370037_368319 or NODE_7_271953_272726) and (NODE_2_400216_398390 or NODE_3_627232_625481 or NODE_3_217136_215598 or NODE_3_621512_621051) and (NODE_3_625442_624132 or NODE_3_221978_220545) and NODE_3_215441_214551 and NODE_3_624006_623413 and NODE_3_628694_628107 and (NODE_3_428201_425403 or NODE_5_207974_205227) and NODE_6_397413_398156.
- H2O [cytosol] + ATP [cytosol] + fe3 [extracellular space] → H+ [cytosol] + ADP [cytosol] + Phosphate [cytosol] + fe3 [cytosol]. ATP phosphohydrolase (ferric-ion-transporting) (EC 3.6.3.30, 7.2.2.e), encoded by NODE_1_218065_219621 or NODE_5_164674_165885 or NODE_1_513017_511458 or NODE_1_881653_883485 or NODE_3_371461_370130 or NODE_4_305858_303684.

oleandomycin activation/inactivation
- H2O + ATP → H+ + ADP + Phosphate in the cytosol. ATP phosphohydrolase (protein-secreting) (EC 7.1.2.2, 3.6.3.14), encoded by (NODE_1_881653_883485 or NODE_1_218065_219621 or NODE_1_1935826_1934459 or NODE_2_592599_591334 or NODE_3_549523_547784 or NODE_3_547668_546061 or NODE_4_368924_367368 or NODE_5_164674_165885 or NODE_6_61246_63051 or NODE_7_370037_368319 or NODE_7_271953_272726) and (NODE_2_400216_398390 or NODE_3_627232_625481 or NODE_3_217136_215598 or NODE_3_621512_621051) and (NODE_3_625442_624132 or NODE_3_221978_220545) and NODE_3_215441_214551 and NODE_3_624006_623413 and NODE_3_628694_628107 and (NODE_3_428201_425403 or NODE_5_207974_205227) and NODE_6_397413_398156.
- H2O [cytosol] + ATP [cytosol] + Puromycin [cytosol] → H+ [cytosol] + ADP [cytosol] + Phosphate [cytosol] + Puromycin [extracellular space]. xenobiotic-transporting ATPase (EC 7.6.2.2, 3.6.3.44), encoded by (NODE_1_881653_883485 or NODE_3_549523_547784 or NODE_3_547668_546061 or NODE_7_370037_368319) and (NODE_3_428201_425403 or NODE_5_207974_205227).

poly(ribitol phosphate) wall teichoic acid biosynthesis I (B. subtilis)
- H2O + ATP → H+ + ADP + Phosphate in the cytosol. ATP phosphohydrolase (protein-secreting) (EC 7.1.2.2, 3.6.3.14), encoded by (NODE_1_881653_883485 or NODE_1_218065_219621 or NODE_1_1935826_1934459 or NODE_2_592599_591334 or NODE_3_549523_547784 or NODE_3_547668_546061 or NODE_4_368924_367368 or NODE_5_164674_165885 or NODE_6_61246_63051 or NODE_7_370037_368319 or NODE_7_271953_272726) and (NODE_2_400216_398390 or NODE_3_627232_625481 or NODE_3_217136_215598 or NODE_3_621512_621051) and (NODE_3_625442_624132 or NODE_3_221978_220545) and NODE_3_215441_214551 and NODE_3_624006_623413 and NODE_3_628694_628107 and (NODE_3_428201_425403 or NODE_5_207974_205227) and NODE_6_397413_398156.

poly(ribitol phosphate) wall teichoic acid biosynthesis II (S. aureus)
- H2O + ATP → H+ + ADP + Phosphate in the cytosol. ATP phosphohydrolase (protein-secreting) (EC 7.1.2.2, 3.6.3.14), encoded by (NODE_1_881653_883485 or NODE_1_218065_219621 or NODE_1_1935826_1934459 or NODE_2_592599_591334 or NODE_3_549523_547784 or NODE_3_547668_546061 or NODE_4_368924_367368 or NODE_5_164674_165885 or NODE_6_61246_63051 or NODE_7_370037_368319 or NODE_7_271953_272726) and (NODE_2_400216_398390 or NODE_3_627232_625481 or NODE_3_217136_215598 or NODE_3_621512_621051) and (NODE_3_625442_624132 or NODE_3_221978_220545) and NODE_3_215441_214551 and NODE_3_624006_623413 and NODE_3_628694_628107 and (NODE_3_428201_425403 or NODE_5_207974_205227) and NODE_6_397413_398156.

arsenate detoxification II
- H2O + ATP → H+ + ADP + Phosphate in the cytosol. ATP phosphohydrolase (protein-secreting) (EC 7.1.2.2, 3.6.3.14), encoded by (NODE_1_881653_883485 or NODE_1_218065_219621 or NODE_1_1935826_1934459 or NODE_2_592599_591334 or NODE_3_549523_547784 or NODE_3_547668_546061 or NODE_4_368924_367368 or NODE_5_164674_165885 or NODE_6_61246_63051 or NODE_7_370037_368319 or NODE_7_271953_272726) and (NODE_2_400216_398390 or NODE_3_627232_625481 or NODE_3_217136_215598 or NODE_3_621512_621051) and (NODE_3_625442_624132 or NODE_3_221978_220545) and NODE_3_215441_214551 and NODE_3_624006_623413 and NODE_3_628694_628107 and (NODE_3_428201_425403 or NODE_5_207974_205227) and NODE_6_397413_398156.
- H2O [cytosol] + ATP [cytosol] + fe3 [extracellular space] → H+ [cytosol] + ADP [cytosol] + Phosphate [cytosol] + fe3 [cytosol]. ATP phosphohydrolase (ferric-ion-transporting) (EC 3.6.3.30, 7.2.2.e), encoded by NODE_1_218065_219621 or NODE_5_164674_165885 or NODE_1_513017_511458 or NODE_1_881653_883485 or NODE_3_371461_370130 or NODE_4_305858_303684.

poly(glycerol phosphate) wall teichoic acid biosynthesis
- H2O + ATP → H+ + ADP + Phosphate in the cytosol. ATP phosphohydrolase (protein-secreting) (EC 7.1.2.2, 3.6.3.14), encoded by (NODE_1_881653_883485 or NODE_1_218065_219621 or NODE_1_1935826_1934459 or NODE_2_592599_591334 or NODE_3_549523_547784 or NODE_3_547668_546061 or NODE_4_368924_367368 or NODE_5_164674_165885 or NODE_6_61246_63051 or NODE_7_370037_368319 or NODE_7_271953_272726) and (NODE_2_400216_398390 or NODE_3_627232_625481 or NODE_3_217136_215598 or NODE_3_621512_621051) and (NODE_3_625442_624132 or NODE_3_221978_220545) and NODE_3_215441_214551 and NODE_3_624006_623413 and NODE_3_628694_628107 and (NODE_3_428201_425403 or NODE_5_207974_205227) and NODE_6_397413_398156.

PI-ABC-TRANS
- H2O + ATP → H+ + ADP + Phosphate in the cytosol. ATP phosphohydrolase (protein-secreting) (EC 7.1.2.2, 3.6.3.14), encoded by (NODE_1_881653_883485 or NODE_1_218065_219621 or NODE_1_1935826_1934459 or NODE_2_592599_591334 or NODE_3_549523_547784 or NODE_3_547668_546061 or NODE_4_368924_367368 or NODE_5_164674_165885 or NODE_6_61246_63051 or NODE_7_370037_368319 or NODE_7_271953_272726) and (NODE_2_400216_398390 or NODE_3_627232_625481 or NODE_3_217136_215598 or NODE_3_621512_621051) and (NODE_3_625442_624132 or NODE_3_221978_220545) and NODE_3_215441_214551 and NODE_3_624006_623413 and NODE_3_628694_628107 and (NODE_3_428201_425403 or NODE_5_207974_205227) and NODE_6_397413_398156.
- H2O [cytosol] + ATP [cytosol] + Phosphate [extracellular space] → H+ [cytosol] + ADP [cytosol] + 2 Phosphate [cytosol]. phosphate-transporting ATPase (EC 7.3.2.1, 3.6.3.27), encoded by ((NODE_1_881653_883485 or NODE_3_547614_546046 or NODE_3_549523_547784 or NODE_7_368189_366561 or NODE_7_370037_368319) and NODE_6_397413_398156) or NODE_2_861150_862145 or NODE_3_615147_614140.

NA-F0F1ATPSYN
- H2O + ATP → H+ + ADP + Phosphate in the cytosol. ATP phosphohydrolase (protein-secreting) (EC 7.1.2.2, 3.6.3.14), encoded by (NODE_1_881653_883485 or NODE_1_218065_219621 or NODE_1_1935826_1934459 or NODE_2_592599_591334 or NODE_3_549523_547784 or NODE_3_547668_546061 or NODE_4_368924_367368 or NODE_5_164674_165885 or NODE_6_61246_63051 or NODE_7_370037_368319 or NODE_7_271953_272726) and (NODE_2_400216_398390 or NODE_3_627232_625481 or NODE_3_217136_215598 or NODE_3_621512_621051) and (NODE_3_625442_624132 or NODE_3_221978_220545) and NODE_3_215441_214551 and NODE_3_624006_623413 and NODE_3_628694_628107 and (NODE_3_428201_425403 or NODE_5_207974_205227) and NODE_6_397413_398156.
- H+ [cytosol] + ADP [cytosol] + Phosphate [cytosol] + 4 Na+ [extracellular space] → H2O [cytosol] + ATP [cytosol] + 4 Na+ [cytosol]. Na+ F1FO ATP synthase (EC 7.2.2.1, 3.6.3.15), encoded by (NODE_1_1935826_1934459 or NODE_2_592599_591334) and NODE_3_627232_625481 and NODE_3_625442_624132.

iron reduction and absorption
- NADH + 2 fe3 → H+ + NAD + 2 Fe2+ in the cytosol. Fe2+:NAD+ oxidoreductase (EC 1.16.1.7), no gene assigned.

L-glutamate biosynthesis IV
- NAD + 2 L-Glutamate ⇌ H+ + NADH + 2-Oxoglutarate + L-Glutamine in the cytosol. L-glutamate:NAD+ oxidoreductase (transaminating) (EC 1.4.1.14), encoded by (NODE_2_846035_847456 or NODE_3_487609_488943) and NODE_3_483002_487549.

glutathione-peroxide redox reactions
- NAD + 2 GSH ⇌ H+ + NADH + Oxidized glutathione in the cytosol. glutathione:NAD+ oxidoreductase (EC 1.8.1.7, 1.6.4.2), encoded by NODE_8_237403_238740.
- 2 GSH + NADP ⇌ H+ + Oxidized glutathione + NADPH in the cytosol. glutathione:NADP+ oxidoreductase (EC 1.8.1.7, 1.6.4.2), encoded by NODE_8_237403_238740.

L-glutamine degradation II
- H+ + 2-Oxoglutarate + L-Glutamine + NADPH → 2 L-Glutamate + NADP in the cytosol. L-Glutamate:NADP+ oxidoreductase (transaminating) (EC 1.4.1.13, 2.6.1.53), encoded by (NODE_2_846035_847456 or NODE_3_487609_488943) and NODE_3_483002_487549.

NAD biosynthesis III (from nicotinamide)
- ATP + Nicotinamide ribonucleotide ⇌ NAD + PPi in the cytosol. ATP:nicotinamide-nucleotide adenylyltransferase (EC 2.7.7.18), encoded by NODE_7_37146_36625.
- ATP + Nicotinate ribonucleotide ⇌ PPi + Deamido-NAD in the cytosol. ATP:nicotinamide-nucleotide adenylyltransferase (EC 2.7.7.18), encoded by NODE_7_37146_36625.

NAD salvage pathway IV (from nicotinamide riboside)
- ATP + Nicotinamide ribonucleotide ⇌ NAD + PPi in the cytosol. ATP:nicotinamide-nucleotide adenylyltransferase (EC 2.7.7.18), encoded by NODE_7_37146_36625.
- ATP + Nicotinate ribonucleotide ⇌ PPi + Deamido-NAD in the cytosol. ATP:nicotinamide-nucleotide adenylyltransferase (EC 2.7.7.18), encoded by NODE_7_37146_36625.

guadinomine B biosynthesis
- CO2 + H2O + 2 ATP + NH3 → 3 H+ + 2 ADP + Phosphate + Carbamoylphosphate in the cytosol. Carbon-dioxide:ammonia ligase (ADP-forming,carbamate-phosphorylating) (EC 6.3.4.16, 2.7.2.5), encoded by NODE_12_18544_15386 or NODE_3_477698_474522.

2'-deoxymugineic acid phytosiderophore biosynthesis
- H2O + ATP + L-Methionine → H+ + Phosphate + PPi + S-Adenosyl-L-methionine in the cytosol. ATP:L-methionine S-adenosyltransferase (EC 2.5.1.6, 2.4.2.13), encoded by NODE_1_541496_542785.
- H2O + ATP + Selenomethionine → H+ + Phosphate + PPi + Se-Adenosylselenomethionine in the cytosol. ATP:L-selenomethione S-adenosyltransferase (EC 2.5.1.6, 2.4.2.13), encoded by NODE_1_541496_542785.

S-adenosyl-L-methionine biosynthesis
- H2O + ATP + L-Methionine → H+ + Phosphate + PPi + S-Adenosyl-L-methionine in the cytosol. ATP:L-methionine S-adenosyltransferase (EC 2.5.1.6, 2.4.2.13), encoded by NODE_1_541496_542785.
- H2O + ATP + Selenomethionine → H+ + Phosphate + PPi + Se-Adenosylselenomethionine in the cytosol. ATP:L-selenomethione S-adenosyltransferase (EC 2.5.1.6, 2.4.2.13), encoded by NODE_1_541496_542785.

L-malate degradation II
- NAD + L-Malate → CO2 + Pyruvate + NADH in the cytosol. (S)-malate:NAD+ oxidoreductase (decarboxylating) (EC 1.1.1.38), no gene assigned.
- H+ + Oxaloacetate → CO2 + Pyruvate in the cytosol. oxaloacetate carboxy-lyase (pyruvate-forming) (EC 1.1.1.40), encoded by (NODE_5_247994_246921 or NODE_5_227556_228674) and NODE_7_108799_110016.

hypoglycin biosynthesis
- L-Serine → Pyruvate + NH3 in the cytosol. L-serine ammonia-lyase (EC 4.3.1.17, 4.2.1.13), no gene assigned.

2-hydroxypenta-2,4-dienoate degradation
- NAD + CoA + Acetaldehyde ⇌ H+ + NADH + Acetyl-CoA in the cytosol. acetaldehyde:NAD+ oxidoreductase (CoA-acetylating) (EC 1.2.1.10), no gene assigned.
- NAD + CoA + Butanal ⇌ H+ + NADH + Butyryl-CoA in the cytosol. butanal:NAD+ oxidoreductase (CoA-acylating) (EC 1.2.1.10), no gene assigned.

triethylamine degradation
- NAD + CoA + Acetaldehyde ⇌ H+ + NADH + Acetyl-CoA in the cytosol. acetaldehyde:NAD+ oxidoreductase (CoA-acetylating) (EC 1.2.1.10), no gene assigned.
- NAD + CoA + Butanal ⇌ H+ + NADH + Butyryl-CoA in the cytosol. butanal:NAD+ oxidoreductase (CoA-acylating) (EC 1.2.1.10), no gene assigned.

2-deoxy-D-ribose degradation I
- NAD + CoA + Acetaldehyde ⇌ H+ + NADH + Acetyl-CoA in the cytosol. acetaldehyde:NAD+ oxidoreductase (CoA-acetylating) (EC 1.2.1.10), no gene assigned.
- NAD + CoA + Butanal ⇌ H+ + NADH + Butyryl-CoA in the cytosol. butanal:NAD+ oxidoreductase (CoA-acylating) (EC 1.2.1.10), no gene assigned.

sulfoacetaldehyde degradation IV
- NAD + CoA + Acetaldehyde ⇌ H+ + NADH + Acetyl-CoA in the cytosol. acetaldehyde:NAD+ oxidoreductase (CoA-acetylating) (EC 1.2.1.10), no gene assigned.
- NAD + CoA + Butanal ⇌ H+ + NADH + Butyryl-CoA in the cytosol. butanal:NAD+ oxidoreductase (CoA-acylating) (EC 1.2.1.10), no gene assigned.

acetate and ATP formation from acetyl-CoA II
- ATP + CoA + Acetate ⇌ ADP + Phosphate + Acetyl-CoA in the cytosol. Acetate:CoA ligase (ADP-forming) (EC 6.2.1.13), encoded by NODE_1_91987_89948.
- ATP + CoA + Propionate ⇌ ADP + Phosphate + Propionyl-CoA in the cytosol. Propanoate:CoA ligase (ADP-forming) (EC 6.2.1.13), encoded by NODE_1_91987_89948.

methanogenesis from acetate
- Phosphate + Acetyl-CoA ⇌ CoA + Acetylphosphate in the cytosol. acetyl-CoA:phosphate acetyltransferase (EC 2.3.1.8), encoded by NODE_1_1241459_1242451.
- ATP + Acetate ⇌ ADP + Acetylphosphate in the cytosol. ATP:acetate phosphotransferase (EC 2.7.2.1), encoded by NODE_1_1242516_1243712.

acetate and ATP formation from acetyl-CoA I
- Phosphate + Acetyl-CoA ⇌ CoA + Acetylphosphate in the cytosol. acetyl-CoA:phosphate acetyltransferase (EC 2.3.1.8), encoded by NODE_1_1241459_1242451.
- ATP + Acetate ⇌ ADP + Acetylphosphate in the cytosol. ATP:acetate phosphotransferase (EC 2.7.2.1), encoded by NODE_1_1242516_1243712.

sulfoacetaldehyde degradation I
- Phosphate + Acetyl-CoA ⇌ CoA + Acetylphosphate in the cytosol. acetyl-CoA:phosphate acetyltransferase (EC 2.3.1.8), encoded by NODE_1_1241459_1242451.
- Phosphate + Sulfoacetaldehyde → Acetylphosphate + Sulfite in the cytosol. acetyl-phosphate:sulfite S-acetyltransferase (acyl-phosphate hydrolysing, 2-oxoethyl-forming) (EC 2.3.3.15, 4.4.1.12), encoded by NODE_1_1894922_1896619.

pyruvate fermentation to acetate II
- Phosphate + Acetyl-CoA ⇌ CoA + Acetylphosphate in the cytosol. acetyl-CoA:phosphate acetyltransferase (EC 2.3.1.8), encoded by NODE_1_1241459_1242451.
- ATP + Acetate ⇌ ADP + Acetylphosphate in the cytosol. ATP:acetate phosphotransferase (EC 2.7.2.1), encoded by NODE_1_1242516_1243712.

sulfolactate degradation II
- Phosphate + Acetyl-CoA ⇌ CoA + Acetylphosphate in the cytosol. acetyl-CoA:phosphate acetyltransferase (EC 2.3.1.8), encoded by NODE_1_1241459_1242451.
- Phosphate + Sulfoacetaldehyde → Acetylphosphate + Sulfite in the cytosol. acetyl-phosphate:sulfite S-acetyltransferase (acyl-phosphate hydrolysing, 2-oxoethyl-forming) (EC 2.3.3.15, 4.4.1.12), encoded by NODE_1_1894922_1896619.

L-glutamate degradation I
- H2O + NAD + L-Glutamate ⇌ H+ + NADH + 2-Oxoglutarate + NH3 in the cytosol. L-Glutamate:NAD+ oxidoreductase (deaminating) (EC 1.4.1.3), encoded by NODE_7_126439_127770 or NODE_7_111511_112839.

L-glutamate biosynthesis II
- H2O + NAD + L-Glutamate ⇌ H+ + NADH + 2-Oxoglutarate + NH3 in the cytosol. L-Glutamate:NAD+ oxidoreductase (deaminating) (EC 1.4.1.3), encoded by NODE_7_126439_127770 or NODE_7_111511_112839.
- H2O + L-Glutamate + NADP ⇌ H+ + 2-Oxoglutarate + NADPH + NH3 in the cytosol. L-Glutamate:NADP+ oxidoreductase (deaminating) (EC 1.4.1.4), encoded by (NODE_2_846035_847456 or NODE_3_487609_488943) and NODE_3_483002_487549 and (NODE_7_111529_112842 or NODE_7_126442_127773).

L-glutamate degradation X
- H2O + NAD + L-Glutamate ⇌ H+ + NADH + 2-Oxoglutarate + NH3 in the cytosol. L-Glutamate:NAD+ oxidoreductase (deaminating) (EC 1.4.1.3), encoded by NODE_7_126439_127770 or NODE_7_111511_112839.
- H2O + L-Glutamate + NADP ⇌ H+ + 2-Oxoglutarate + NADPH + NH3 in the cytosol. L-Glutamate:NADP+ oxidoreductase (deaminating) (EC 1.4.1.4), encoded by (NODE_2_846035_847456 or NODE_3_487609_488943) and NODE_3_483002_487549 and (NODE_7_111529_112842 or NODE_7_126442_127773).

ethene biosynthesis IV (engineered)
- H2O + NAD + L-Glutamate ⇌ H+ + NADH + 2-Oxoglutarate + NH3 in the cytosol. L-Glutamate:NAD+ oxidoreductase (deaminating) (EC 1.4.1.3), encoded by NODE_7_126439_127770 or NODE_7_111511_112839.

L-glutamate biosynthesis III
- H2O + L-Glutamate + NADP ⇌ H+ + 2-Oxoglutarate + NADPH + NH3 in the cytosol. L-Glutamate:NADP+ oxidoreductase (deaminating) (EC 1.4.1.4), encoded by (NODE_2_846035_847456 or NODE_3_487609_488943) and NODE_3_483002_487549 and (NODE_7_111529_112842 or NODE_7_126442_127773).

L-glutamine degradation I
- H2O + L-Glutamine → L-Glutamate + NH3 in the cytosol. L-Glutamine amidohydrolase (EC 6.3.5.5, 2.7.2.9), encoded by (NODE_12_18544_15386 or NODE_3_477698_474522) and NODE_3_478840_477698 and (NODE_3_489164_490825 or NODE_9_17265_16354) and NODE_6_315605_316192.
- H2O + D-Glutamine → NH3 + D-Glutamate in the cytosol. D-Glutamine amidohydrolase (EC 3.5.1.38, 3.5.1.2), encoded by (NODE_3_489164_490825 or NODE_9_17265_16354) and NODE_6_315605_316192.

L-alanine degradation III
- 2-Oxoglutarate + L-Alanine ⇌ Pyruvate + L-Glutamate in the cytosol. L-Alanine:2-oxoglutarate aminotransferase (EC 2.6.1.2), encoded by NODE_10_140831_141982.

L-alanine biosynthesis II
- 2-Oxoglutarate + L-Alanine ⇌ Pyruvate + L-Glutamate in the cytosol. L-Alanine:2-oxoglutarate aminotransferase (EC 2.6.1.2), encoded by NODE_10_140831_141982.

PWY-8188
- 2-Oxoglutarate + L-Alanine ⇌ Pyruvate + L-Glutamate in the cytosol. L-Alanine:2-oxoglutarate aminotransferase (EC 2.6.1.2), encoded by NODE_10_140831_141982.
- NAD + D-Lactate ⇌ Pyruvate + H+ + NADH in the cytosol. (R)-Lactate:NAD+ oxidoreductase (EC 1.1.1.28), encoded by NODE_5_400100_399120.

PWY-8189
- 2-Oxoglutarate + L-Alanine ⇌ Pyruvate + L-Glutamate in the cytosol. L-Alanine:2-oxoglutarate aminotransferase (EC 2.6.1.2), encoded by NODE_10_140831_141982.
- CO2 + H+ + Acetyl-CoA + 2 Reducedferredoxin ⇌ Pyruvate + CoA + 2 Oxidizedferredoxin in the cytosol. pyruvate ferredoxin oxidoreductase (EC 1.2.7.1), encoded by NODE_5_171313_167792.

trans-4-hydroxy-L-proline degradation II
- H2O + NADP + 2,5-Dioxopentanoate ⇌ 2 H+ + 2-Oxoglutarate + NADPH in the cytosol. 2,5-dioxopentanoate:NADP+ 5-oxidoreductase (EC 1.2.1.3, 1.1.1.70), no gene assigned.

L-arabinose degradation III
- H2O + NADP + 2,5-Dioxopentanoate ⇌ 2 H+ + 2-Oxoglutarate + NADPH in the cytosol. 2,5-dioxopentanoate:NADP+ 5-oxidoreductase (EC 1.2.1.3, 1.1.1.70), no gene assigned.
- L-Arabinonate → H2O + 2-Dehydro-3-deoxy-L-pentonate in the cytosol. L-Arabinonate hydro-lyase (EC 4.2.1.25), encoded by NODE_1_1892999_1894801.

D-arabinose degradation III
- H2O + NADP + 2,5-Dioxopentanoate ⇌ 2 H+ + 2-Oxoglutarate + NADPH in the cytosol. 2,5-dioxopentanoate:NADP+ 5-oxidoreductase (EC 1.2.1.3, 1.1.1.70), no gene assigned.

D-galacturonate degradation II
- H2O + NADP + 2,5-Dioxopentanoate ⇌ 2 H+ + 2-Oxoglutarate + NADPH in the cytosol. 2,5-dioxopentanoate:NADP+ 5-oxidoreductase (EC 1.2.1.3, 1.1.1.70), no gene assigned.

D-galactarate degradation II
- H2O + NADP + 2,5-Dioxopentanoate ⇌ 2 H+ + 2-Oxoglutarate + NADPH in the cytosol. 2,5-dioxopentanoate:NADP+ 5-oxidoreductase (EC 1.2.1.3, 1.1.1.70), no gene assigned.
- D-Mucic acid → H2O + 5-Dehydro-4-deoxy-D-glucarate in the cytosol. galactarate hydro-lyase (5-dehydro-4-deoxy-D-glucarate-forming) (EC 4.2.1.42), encoded by NODE_3_576879_578354.

D-glucarate degradation II
- H2O + NADP + 2,5-Dioxopentanoate ⇌ 2 H+ + 2-Oxoglutarate + NADPH in the cytosol. 2,5-dioxopentanoate:NADP+ 5-oxidoreductase (EC 1.2.1.3, 1.1.1.70), no gene assigned.

D-glucuronate degradation II
- H2O + NADP + 2,5-Dioxopentanoate ⇌ 2 H+ + 2-Oxoglutarate + NADPH in the cytosol. 2,5-dioxopentanoate:NADP+ 5-oxidoreductase (EC 1.2.1.3, 1.1.1.70), no gene assigned.

D-xylose degradation III
- H2O + NADP + 2,5-Dioxopentanoate ⇌ 2 H+ + 2-Oxoglutarate + NADPH in the cytosol. 2,5-dioxopentanoate:NADP+ 5-oxidoreductase (EC 1.2.1.3, 1.1.1.70), no gene assigned.

L-lyxonate degradation
- H2O + NADP + 2,5-Dioxopentanoate ⇌ 2 H+ + 2-Oxoglutarate + NADPH in the cytosol. 2,5-dioxopentanoate:NADP+ 5-oxidoreductase (EC 1.2.1.3, 1.1.1.70), no gene assigned.

D-xylose degradation V
- H2O + NADP + 2,5-Dioxopentanoate ⇌ 2 H+ + 2-Oxoglutarate + NADPH in the cytosol. 2,5-dioxopentanoate:NADP+ 5-oxidoreductase (EC 1.2.1.3, 1.1.1.70), no gene assigned.

FeMo cofactor biosynthesis
- H+ + CoA + Homocitrate ⇌ H2O + 2-Oxoglutarate + Acetyl-CoA in the cytosol. acetyl-CoA:2-oxoglutarate C-acetyltransferase (thioester-hydrolysing, carboxymethyl forming) (EC 2.3.3.14, 4.1.3.21), no gene assigned.

oxalate degradation IV
- 2 H+ + O2 + Oxalate → 2 CO2 + H2O2 in the cytosol. oxalate:oxygen oxidoreductase (EC 1.2.3.4), encoded by NODE_1_1510208_1511500 and NODE_3_222050_220548.

UDP-alpha-D-glucuronate biosynthesis (from UDP-glucose)
- H2O + 2 NAD + UDP-glucose ⇌ 3 H+ + 2 NADH + UDPglucuronate in the cytosol. UDP-glucose:NAD+ 6-oxidoreductase (EC 1.1.1.22), encoded by NODE_3_403790_402492 or NODE_3_50874_49564.

teichuronic acid biosynthesis (B. subtilis 168)
- H2O + 2 NAD + UDP-glucose ⇌ 3 H+ + 2 NADH + UDPglucuronate in the cytosol. UDP-glucose:NAD+ 6-oxidoreductase (EC 1.1.1.22), encoded by NODE_3_403790_402492 or NODE_3_50874_49564.
- UDP-N-acetylglucosamine ⇌ UDP-N-acetyl-D-galactosamine in the cytosol. UDP-N-acetyl-D-glucosamine 4-epimerase (EC 5.1.3.7), encoded by NODE_3_366942_365950.

type I lipoteichoic acid biosynthesis (S. aureus)
- UTP + Glucose-1-phosphate ⇌ PPi + UDP-glucose in the cytosol. UTP:alpha-D-glucose-1-phosphate uridylyltransferase (EC 2.7.7.64, 2.7.7.9), encoded by NODE_6_347586_348362.

UDP-beta-L-rhamnose biosynthesis
- UDP-glucose → H2O + UDP-4-oxo-6-deoxy-D-glucose in the cytosol. UDP-glucose 4,6-hydro-lyase (UDP-4-dehydro-6-deoxy-D-glucose-forming) (EC 4.2.1.76), encoded by NODE_3_401383_400538.

glycine degradation (Stickland reaction)
- ATP + Acetate ⇌ ADP + Acetylphosphate in the cytosol. ATP:acetate phosphotransferase (EC 2.7.2.1), encoded by NODE_1_1242516_1243712.

CO2 fixation into oxaloacetate (anaplerotic)
- CO2 + H2O + Phosphoenolpyruvate → H+ + Phosphate + Oxaloacetate in the cytosol. phosphate:oxaloacetate carboxy-lyase (adding phosphate;phosphoenolpyruvate-forming) (EC 4.1.1.31), no gene assigned.

glycine biosynthesis III
- Glyoxalate + L-Alanine → Pyruvate + Glycine in the cytosol. L-Alanine:glyoxylate aminotransferase (EC 2.6.1.44), encoded by NODE_1_1523756_1524940.

L-alanine degradation IV
- H2O + NAD + L-Alanine → Pyruvate + H+ + NADH + NH3 in the cytosol. L-Alanine:NAD+ oxidoreductase (deaminating) (EC 1.4.1.1), encoded by NODE_5_417402_416314.

L-alanine degradation I
- L-Alanine ⇌ D-Alanine in the cytosol. alanine racemase (EC 5.1.1.1), encoded by NODE_1_1943715_1944791 or NODE_2_1080454_1079285 or NODE_6_289448_290605.

ansatrienin biosynthesis
- L-Alanine ⇌ D-Alanine in the cytosol. alanine racemase (EC 5.1.1.1), encoded by NODE_1_1943715_1944791 or NODE_2_1080454_1079285 or NODE_6_289448_290605.

PWY-8072
- L-Alanine ⇌ D-Alanine in the cytosol. alanine racemase (EC 5.1.1.1), encoded by NODE_1_1943715_1944791 or NODE_2_1080454_1079285 or NODE_6_289448_290605.

UDP-N-acetyl-D-galactosamine biosynthesis I
- UDP-N-acetylglucosamine ⇌ UDP-N-acetyl-D-galactosamine in the cytosol. UDP-N-acetyl-D-glucosamine 4-epimerase (EC 5.1.3.7), encoded by NODE_3_366942_365950.

6-hydroxymethyl-dihydropterin diphosphate biosynthesis III (Chlamydia)
- 3 H2O + GTP → 3 H+ + PPi + Formate + 2,5-Diamino-6-(5'-phosphoribosylamino)-4-pyrimidineone in the cytosol. GTP 7,8-8,9-dihydrolase (diphosphate-forming) (EC 3.5.4.25), encoded by NODE_1_1490668_1491864.
- Dihydroneopterin → Glycolaldehyde + 6-hydroxymethyl dihydropterin in the cytosol. 2-amino-4-hydroxy-6-(D-erythro-1,2,3-trihydroxypropyl)-7,8-dihydropteridine glycolaldehyde-lyase (EC 4.1.2.25), no gene assigned.

ectoine biosynthesis
- ATP + L-Aspartate ⇌ ADP + 4-Phospho-L-aspartate in the cytosol. ATP:L-aspartate 4-phosphotransferase (EC 2.7.2.4), encoded by NODE_1_1506543_1508960.
- Phosphate + NADP + L-Aspartate4-semialdehyde ⇌ H+ + NADPH + 4-Phospho-L-aspartate in the cytosol. L-Aspartate-4-semialdehyde:NADP+ oxidoreductase (phosphorylating) (EC 1.2.1.11), encoded by NODE_1_1211632_1210637.

3-dehydroquinate biosynthesis II (archaea)
- ATP + L-Aspartate ⇌ ADP + 4-Phospho-L-aspartate in the cytosol. ATP:L-aspartate 4-phosphotransferase (EC 2.7.2.4), encoded by NODE_1_1506543_1508960.
- Phosphate + NADP + L-Aspartate4-semialdehyde ⇌ H+ + NADPH + 4-Phospho-L-aspartate in the cytosol. L-Aspartate-4-semialdehyde:NADP+ oxidoreductase (phosphorylating) (EC 1.2.1.11), encoded by NODE_1_1211632_1210637.

spermidine biosynthesis II
- ATP + L-Aspartate ⇌ ADP + 4-Phospho-L-aspartate in the cytosol. ATP:L-aspartate 4-phosphotransferase (EC 2.7.2.4), encoded by NODE_1_1506543_1508960.
- Phosphate + NADP + L-Aspartate4-semialdehyde ⇌ H+ + NADPH + 4-Phospho-L-aspartate in the cytosol. L-Aspartate-4-semialdehyde:NADP+ oxidoreductase (phosphorylating) (EC 1.2.1.11), encoded by NODE_1_1211632_1210637.

norspermidine biosynthesis
- ATP + L-Aspartate ⇌ ADP + 4-Phospho-L-aspartate in the cytosol. ATP:L-aspartate 4-phosphotransferase (EC 2.7.2.4), encoded by NODE_1_1506543_1508960.
- Phosphate + NADP + L-Aspartate4-semialdehyde ⇌ H+ + NADPH + 4-Phospho-L-aspartate in the cytosol. L-Aspartate-4-semialdehyde:NADP+ oxidoreductase (phosphorylating) (EC 1.2.1.11), encoded by NODE_1_1211632_1210637.

grixazone biosynthesis
- ATP + L-Aspartate ⇌ ADP + 4-Phospho-L-aspartate in the cytosol. ATP:L-aspartate 4-phosphotransferase (EC 2.7.2.4), encoded by NODE_1_1506543_1508960.
- Phosphate + NADP + L-Aspartate4-semialdehyde ⇌ H+ + NADPH + 4-Phospho-L-aspartate in the cytosol. L-Aspartate-4-semialdehyde:NADP+ oxidoreductase (phosphorylating) (EC 1.2.1.11), encoded by NODE_1_1211632_1210637.

L-methionine biosynthesis IV
- ATP + L-Aspartate ⇌ ADP + 4-Phospho-L-aspartate in the cytosol. ATP:L-aspartate 4-phosphotransferase (EC 2.7.2.4), encoded by NODE_1_1506543_1508960.
- Phosphate + NADP + L-Aspartate4-semialdehyde ⇌ H+ + NADPH + 4-Phospho-L-aspartate in the cytosol. L-Aspartate-4-semialdehyde:NADP+ oxidoreductase (phosphorylating) (EC 1.2.1.11), encoded by NODE_1_1211632_1210637.

platensimycin biosynthesis
- ATP + L-Aspartate ⇌ ADP + 4-Phospho-L-aspartate in the cytosol. ATP:L-aspartate 4-phosphotransferase (EC 2.7.2.4), encoded by NODE_1_1506543_1508960.
- Phosphate + NADP + L-Aspartate4-semialdehyde ⇌ H+ + NADPH + 4-Phospho-L-aspartate in the cytosol. L-Aspartate-4-semialdehyde:NADP+ oxidoreductase (phosphorylating) (EC 1.2.1.11), encoded by NODE_1_1211632_1210637.

PWY-6559-2
- ATP + L-Aspartate ⇌ ADP + 4-Phospho-L-aspartate in the cytosol. ATP:L-aspartate 4-phosphotransferase (EC 2.7.2.4), encoded by NODE_1_1506543_1508960.
- Phosphate + NADP + L-Aspartate4-semialdehyde ⇌ H+ + NADPH + 4-Phospho-L-aspartate in the cytosol. L-Aspartate-4-semialdehyde:NADP+ oxidoreductase (phosphorylating) (EC 1.2.1.11), encoded by NODE_1_1211632_1210637.

L-asparagine biosynthesis II
- ATP + NH3 + L-Aspartate → 2 H+ + AMP + PPi + L-Asparagine in the cytosol. L-Aspartate:ammonia ligase (AMP-forming) (EC 6.3.5.4), encoded by NODE_1_1767619_1766594 or NODE_3_489164_490825.

L-asparagine degradation I
- H2O + L-Asparagine → NH3 + L-Aspartate in the cytosol. L-Asparagine amidohydrolase (EC 3.5.1.38, 3.5.1.1), encoded by NODE_8_234052_233153.

beta-alanine biosynthesis III
- H+ + L-Aspartate → CO2 + beta-Alanine in the cytosol. L-aspartate 1-carboxy-lyase (beta-alanine-forming) (EC 4.1.1.15), encoded by NODE_2_847970_847623 or NODE_9_18737_17472.

dissimilatory sulfate reduction I (to hydrogen sufide))
- ATP + Sulfate ⇌ PPi + APS in the cytosol. ATP:sulfate adenylyltransferase (EC 2.7.7.4), encoded by NODE_4_520338_519034 and NODE_4_521286_520375.
- ATP + Selenate → H+ + PPi + Adenylylselenate in the cytosol. ATP:selenate adenylyltransferase (EC 2.7.7.4), encoded by NODE_4_520338_519034 and NODE_4_521286_520375.

sulfite oxidation III
- ATP + Sulfate ⇌ PPi + APS in the cytosol. ATP:sulfate adenylyltransferase (EC 2.7.7.4), encoded by NODE_4_520338_519034 and NODE_4_521286_520375.
- ATP + Selenate → H+ + PPi + Adenylylselenate in the cytosol. ATP:selenate adenylyltransferase (EC 2.7.7.4), encoded by NODE_4_520338_519034 and NODE_4_521286_520375.

assimilatory sulfate reduction III
- ATP + Sulfate ⇌ PPi + APS in the cytosol. ATP:sulfate adenylyltransferase (EC 2.7.7.4), encoded by NODE_4_520338_519034 and NODE_4_521286_520375.
- ATP + Selenate → H+ + PPi + Adenylylselenate in the cytosol. ATP:selenate adenylyltransferase (EC 2.7.7.4), encoded by NODE_4_520338_519034 and NODE_4_521286_520375.

selenate reduction
- ATP + Sulfate ⇌ PPi + APS in the cytosol. ATP:sulfate adenylyltransferase (EC 2.7.7.4), encoded by NODE_4_520338_519034 and NODE_4_521286_520375.
- ATP + Selenate → H+ + PPi + Adenylylselenate in the cytosol. ATP:selenate adenylyltransferase (EC 2.7.7.4), encoded by NODE_4_520338_519034 and NODE_4_521286_520375.

assimilatory sulfate reduction II
- ATP + Sulfate ⇌ PPi + APS in the cytosol. ATP:sulfate adenylyltransferase (EC 2.7.7.4), encoded by NODE_4_520338_519034 and NODE_4_521286_520375.
- ATP + Selenate → H+ + PPi + Adenylylselenate in the cytosol. ATP:selenate adenylyltransferase (EC 2.7.7.4), encoded by NODE_4_520338_519034 and NODE_4_521286_520375.

arginine dependent acid resistance
- H+ + L-Arginine → CO2 + Agmatine in the cytosol. L-arginine carboxy-lyase (agmatine-forming) (EC 4.1.1.19), encoded by NODE_1_897172_899067.

L-arginine degradation III (arginine decarboxylase/agmatinase pathway)
- H+ + L-Arginine → CO2 + Agmatine in the cytosol. L-arginine carboxy-lyase (agmatine-forming) (EC 4.1.1.19), encoded by NODE_1_897172_899067.

putrescine biosynthesis I
- H+ + L-Arginine → CO2 + Agmatine in the cytosol. L-arginine carboxy-lyase (agmatine-forming) (EC 4.1.1.19), encoded by NODE_1_897172_899067.

spermidine biosynthesis III
- H+ + L-Arginine → CO2 + Agmatine in the cytosol. L-arginine carboxy-lyase (agmatine-forming) (EC 4.1.1.19), encoded by NODE_1_897172_899067.